One subsystem of AGORA2 Bacillus atrophaeus C89, a genome-scale metabolic model of Bacillus atrophaeus C89, version 2.01: 6 reactions and 5 genes.

- N-Acetyl-D-galactosaminyl-1,4-beta-N-acetylneuraminyl-2,3-alpha-D- galactosyl-1,4-beta-D-glucosylceramide + H2O <=> N-acetylneuraminate + GA2 in the cytosol. N-Acetyl-D-galactosaminyl-(N-acetylneuraminyl)-D-galactosyl-D-glucosylceramide Hydrolase, encoded by UY9_RS14845.
- beta-D-Galactosyl-1,4-beta-D-glucosylceramide + N-acetylneuraminate <=> alpha-N-acetylneuraminosyl-(2->3)-beta-D-galactosyl-(1->4)-beta-D-glucosylceramide(1-) + H2O in the cytosol. (N-Acetylneuraminyl)-D-galactosyl-D-glucosylceramide hydrolase, encoded by UY9_RS14845.
- beta-D-Galactosyl-1,4-beta-D-glucosylceramide + H2O <=> D-Galactose + D-glucosyl-N-acylsphingosine in the cytosol. beta-D-Galactosyl-1,4-beta-D-glucosylceramide galactohydrolase, encoded by UY9_RS16680 or WP_003328386.1.
- beta-D-Galactosyl-1,4-beta-D-glucosylceramide + H2O <=> beta D-Galactose + D-glucosyl-N-acylsphingosine in the cytosol. beta-D-Galactosyl-1,4-beta-D-glucosylceramide galactohydrolase, encoded by UY9_RS16680 or WP_003328386.1.
- H2O + sphingomyelin betaine => choline phosphate(1-) + N-acylsphingosine + H+ in the cytosol. Sphingomyelin Phosphodiesterase (EC 3.1.4.12), encoded by WP_003328637.1 or UY9_RS17735.
- N-acetylneuraminosyl-D-galactosyl-N-acetyl-D-galactosaminyl-(N-acetylneuraminosyl)-D-galactosyl-D-glucosylceramide dianion + H2O => N-acetylneuraminate + ganglioside GM1 in the cytosol. Sialidase, Cytosol (Neu2), encoded by UY9_RS14845.

Genes: UY9_RS14845, UY9_RS16680, WP_003328386.1, WP_003328637.1, UY9_RS17735

Subsystem: Sphingolipid metabolism